KBase model GCF_001281045.1, a genome-scale metabolic model of Spiroplasma cantharicola: subsystems with one or two reactions
The model file names no subsystems; reactions are grouped by the subsystem or pathway that their identifiers have in BiGG, VMH, KEGG or MetaCyc, so a group may be only a fragment of its pathway.

1. diphosphate phosphohydrolase, EC 3.6.1.1
   H2O + PPi -> 2 Phosphate + H+  (cytosol)
   Genes: SCANT_RS01365
Subsystem: (aminomethyl)phosphonate degradation

1. ATP:acetate phosphotransferase, EC 2.7.2.1, 2.7.2.15
   ATP + Acetate <-> ADP + Acetylphosphate  (cytosol)
   Genes: SCANT_RS04565
2. acetyl-CoA:phosphate acetyltransferase, EC 2.3.1.8
   Phosphate + Acetyl-CoA <-> CoA + Acetylphosphate  (cytosol)
   Genes: SCANT_RS04570
Subsystem: Taurine and hypotaurine metabolism

1. H2Ot5
   H2O [cytosol] -> H2O [extracellular space]
Subsystem: Transport, Vacuolar

1. ATP:D-fructose-1-phosphate 6-phosphotransferase, EC 2.7.1.56
   ATP + D-fructose-1-phosphate <-> ADP + H+ + D-fructose-1,6-bisphosphate  (cytosol)
   Genes: SCANT_RS03365 and SCANT_RS02005
2. D-Fructose 1-phosphate D-glyceraldehyde-3-phosphate-lyase, EC 4.1.2.13
   D-fructose-1-phosphate <-> Glycerone-phosphate + D-Glyceraldehyde  (cytosol)
   Genes: SCANT_RS05035 and SCANT_RS03380
Subsystem: Fructose and mannose metabolism

1. glycerol transport in/out via diffusion reversible
   Glycerol [cytosol] <-> Glycerol [extracellular space]
   Genes: SCANT_RS03720
Subsystem: glycerol degradation I

1. acyl-CoA:sn-glycerol-3-phosphate 1-O-acyltransferase, EC 2.3.1.15
   Glycerol-3-phosphate + strcoa -> CoA + 1-octadecanoyl-sn-glycerol 3-phosphate  (cytosol)
   Genes: SCANT_RS04260 and SCANT_RS02625
Subsystem: superpathway of phospholipid biosynthesis I (bacteria)

1. Sedoheptulose 1,7-bisphosphate D-glyceraldehyde-3-phosphate-lyase, EC 4.1.2.-, 4.1.2.13
   Sedoheptulose 1,7-bisphosphate <-> Glycerone-phosphate + D-Erythrose4-phosphate  (cytosol)
   Genes: SCANT_RS05035 and SCANT_RS03380
2. D-Fructose 6-phosphate:D-glyceraldehyde-3-phosphate glycolaldehyde transferase, EC 2.2.1.1
   D-fructose-6-phosphate + Glyceraldehyde3-phosphate <-> D-Xylulose5-phosphate + D-Erythrose4-phosphate  (cytosol)
   Genes: SCANT_RS02610
Subsystem: Carbon fixation in photosynthetic organisms

1. ATP:D-tagatose-6-phosphate 1-phosphotransferase, EC 2.7.1.11, 2.7.1.144, 2.7.1.56
   ATP + D-Tagatose 6-phosphate <-> ADP + H+ + D-Tagatose 1,6-biphosphate  (cytosol)
   Genes: (SCANT_RS03365 and SCANT_RS02005) or SCANT_RS01030
Subsystem: Galactose metabolism

1. ATP:lipoate adenylyltransferase, EC 2.7.7.63
   ATP + Lipoate <-> PPi + Lipoyl-AMP  (cytosol)
   Genes: SCANT_RS04900
Subsystem: Lipoic acid metabolism

1. Choline sulfate sulfohydrolase, EC 3.1.6.6
   H2O + Choline sulfate -> Sulfate + H+ + Choline  (cytosol)
   Genes: SCANT_RS02965
Subsystem: choline-O-sulfate degradation

1. 6-Amino-2-oxohexanoate cyclation
   2-Oxo-6-aminocaproate -> H2O + H+ + delta1-Piperideine-2-carboxylate  (cytosol)
Subsystem: Lysine degradation

1. NADH dehydrogenase (ubiquinone-8 & 3.5 protons), EC 1.6.5.3
   NADH [cytosol] + 4.5 H+ [cytosol] + Ubiquinone-8 [cytosol] <-> NAD [cytosol] + 3.5 H+ [extracellular space] + Ubiquinol-8 [cytosol]
   Genes: SCANT_RS00830
Subsystem: Oxidoreduction of electron transfer metabolites

1. Farnesyl diphosphate:Isopentenyl diphosphate farnesyl cistransferase, EC 2.5.1.-
   Isopentenyldiphosphate + Farnesyldiphosphate -> PPi + H+ + trans,trans,cis-Geranylgeranyl diphosphate  (cytosol)
   Genes: SCANT_RS03790
Subsystem: rubber biosynthesis

1. (S)-Lactate:ferricytochrome-c 2-oxidoreductase, EC 1.1.2.3
   2 Cytochrome c3+ + L-Lactate <-> Pyruvate + 2 H+ + 2 Cytochrome c2+  (cytosol)
   Genes: SCANT_RS04590
2. (S)-Malate:(acceptor) oxidoreductase, EC 1.1.5.4
   FAD + H+ + L-Malate -> Oxaloacetate + FADH2  (cytosol)
Subsystem: Pyruvate metabolism

1. L-cysteinylglycine dipeptidase, EC 3.4.11.1, 3.4.11.2, 3.4.11.23
   H2O + Cys-Gly <-> Glycine + L-Cysteine  (cytosol)
   Genes: SCANT_RS04730 or SCANT_RS04915 or SCANT_RS03795
2. glutathione gamma-glutamylaminopeptidase, EC 2.3.2.2, 3.4.19.13
   L-Glutamate + Cys-Gly -> H2O + GSH  (cytosol)
Subsystem: Glutathione metabolism

1. F(1)-ATPase, EC 3.6.3.14, 7.1.2.2
   ADP [cytosol] + Phosphate [cytosol] + 4 H+ [extracellular space] <-> H2O [cytosol] + ATP [cytosol] + 3 H+ [cytosol]
   Genes: SCANT_RS00285 and SCANT_RS00275 and SCANT_RS00280
Subsystem: ATP biosynthesis

1. Arbutin 6-phosphate glucohydrolase, EC 3.2.1.86
   H2O + Arbutin-6P <-> D-glucose-6-phosphate + Quinol  (cytosol)
   Genes: SCANT_RS04145 and SCANT_RS03625 and SCANT_RS04150 and SCANT_RS03115 and SCANT_RS03330 and SCANT_RS02925 and SCANT_RS03250 and SCANT_RS02945 and SCANT_RS02905 and SCANT_RS02275 and SCANT_RS02920
2. allantoate amidohydrolase, EC 3.5.3.9
   CO2 + 2 NH3 + Ureidoglycolate -> 2 H2O + 2 H+ + Allantoate  (cytosol)
Subsystem: Alternate Carbon Metabolism

1. 6-phospho-beta-glucosidase
   H2O + Salicin-6P -> D-glucose-6-phosphate + Saligenin  (cytosol)
   Genes: SCANT_RS04145 and SCANT_RS03625 and SCANT_RS04150 and SCANT_RS03115 and SCANT_RS03330 and SCANT_RS02925 and SCANT_RS03250 and SCANT_RS02945 and SCANT_RS02905 and SCANT_RS02275 and SCANT_RS02920
Subsystem: Carbohydrates and related molecules

1. ATP:glycerol 3-phosphotransferase, EC 2.7.1.30
   ATP + Glycerol <-> ADP + H+ + Glycerol-3-phosphate  (cytosol)
   Genes: SCANT_RS03725
Subsystem: Glycerolipid metabolism

1. potassium transport out via proton antiport, EC 2.A.37.-.-
   H+ [extracellular space] + K+ [cytosol] <-> H+ [cytosol] + K+ [extracellular space]
   Genes: SCANT_RS00595 or SCANT_RS00590
Subsystem: Channel-type facilitator

1. adenylate kinase (Inorganic triphosphate)
   AMP + Triphosphate <-> ADP + PPi  (cytosol)
   Genes: SCANT_RS04735
Subsystem: Nucleotide Metabolism

1. ATP:Sedoheptulose 7-phosphate 1-phosphotransferase, EC 2.7.1.11
   ATP + Sedoheptulose7-phosphate <-> ADP + H+ + Sedoheptulose 1,7-bisphosphate  (cytosol)
   Genes: SCANT_RS01030
Subsystem: sedoheptulose bisphosphate bypass

1. cellobiose transport via PEP:Pyr PTS
   Phosphoenolpyruvate [cytosol] + CELB [extracellular space] <-> Pyruvate [cytosol] + cellobiose 6-phoshate [cytosol]
   Genes: (SCANT_RS03050 and SCANT_RS03105 and SCANT_RS01085 and SCANT_RS03185 and SCANT_RS01100) or SCANT_RS01105
Subsystem: Transport, periplasmatic

1. trans-cinnamate,NADPH:oxygen oxidoreductase (4-hydroxylating), EC 1.14.13.11
   H2O + NADP + 4-Coumaroyl-CoA -> NADPH + O2 + H+ + Cinnamoyl-CoA  (cytosol)
2. trans-Cinnamate:CoA ligase (AMP-forming), EC 6.2.1.-, 6.2.1.12
   PPi + AMP + H+ + Cinnamoyl-CoA -> ATP + CoA + (E)-Cinnamate  (cytosol)
Subsystem: Phenylpropanoid biosynthesis

1. 2-dehydro-3-deoxy-L-pentonate glycolaldehyde-lyase (pyruvate-forming), EC 4.1.2.18, 4.1.2.28
   Pyruvate + Glycolaldehyde -> 2-Dehydro-3-deoxy-L-pentonate  (cytosol)
2. 2-Dehydro-3-deoxy-L-arabinonate hydro-lyase, EC 4.2.1.141, 4.2.1.43
   2-Dehydro-3-deoxy-L-pentonate -> H2O + 2,5-Dioxopentanoate  (cytosol)
Subsystem: Ascorbate and aldarate metabolism

1. L-Aspartate-4-semialdehyde hydro-lyase (adding pyruvate and cyclizing), EC 4.2.1.52
   Pyruvate + L-Aspartate4-semialdehyde -> 2 H2O + H+ + Dihydrodipicolinate  (cytosol)
Subsystem: L-lysine biosynthesis I

1. fatty-acyl-ACP hydrolase, EC 3.1.2.14
   ACP + tetradecenoate -> H2O + Tetradecenoyl-ACP  (cytosol)
Subsystem: Cell Envelope Biosynthesis

1. GTP 7,8-8,9-dihydrolase, EC 3.5.4.16
   H2O + GTP -> Formate + H+ + 7,8-Dihydroneopterin 3'-triphosphate  (cytosol)
2. 1,4-dihydroxy-2-naphthoate octaprenyltransferase, EC 2.5.1.74
   1-4-Dihydroxy-2-naphthoate + Farnesylfarnesylgeraniol -> CO2 + PPi + 2-Demethylmenaquinol 8  (cytosol)
Subsystem: superpathway of chorismate metabolism

1. Hydrogen:NAD+ oxidoreductase, EC 1.12.1.2, 1.12.1.5
   NADH + H+ -> NAD + H2  (cytosol)
Subsystem: hydrogen oxidation II (aerobic, NAD)

1. 3,4-dihydroxybenzoate carboxy-lyase (catechol-forming), EC 4.1.1.63
   H+ + Protocatechuate -> CO2 + Catechol  (cytosol)
2. 4-hydroxybenzoate,NADPH:oxygen oxidoreductase (3-hydroxylating), EC 1.14.13.2, 1.14.13.33
   H2O + NADP + Protocatechuate -> NADPH + O2 + H+ + 4-Hydroxybenzoate  (cytosol)
Subsystem: Benzoate degradation

1. rxn07759, EC 1.13.12.-
   H2O + NAD + Formaldehyde + XAN -> NADH + O2 + H+ + 1-Methylxanthine  (cytosol)
2. rxn07766, EC 1.13.12.-
   H2O + NADP + Formaldehyde + 1-Methylxanthine -> NADPH + O2 + H+ + Theophylline  (cytosol)
Subsystem: Caffeine metabolism

1. diaminopimelate dehydrogenase
   NADPH + NH3 + 2 H+ + tetrahydrodipicolinate -> NADP + meso-2,6-Diaminopimelate  (cytosol)
Subsystem: Threonine and Lysine Metabolism

1. L-homocysteine hydrogen-sulfide-lyase (deaminating; 2-oxobutanoate-forming), EC 4.4.1.2
   NH3 + H+ + 2-Oxobutyrate + H2S -> H2O + Homocysteine  (cytosol)
Subsystem: Sulfur metabolism

1. Guanosine aminohydrolase, EC 3.5.4.15
   NH3 + Xanthosine -> H2O + H+ + Guanosine  (cytosol)
Subsystem: superpathway of purines degradation in plants

1. UDP-N-acetylmuramate:L-alanine ligase (ADP-forming), EC 6.3.2.8
   ATP + L-Alanine + UDP-MurNAc -> ADP + Phosphate + H+ + UDP-N-acetylmuramoyl-L-alanine  (cytosol)
2. UDP-N-acetylmuramoyl-L-alanine:D-glutamate ligase(ADP-forming), EC 6.3.2.9
   ATP + D-Glutamate + UDP-N-acetylmuramoyl-L-alanine -> ADP + Phosphate + H+ + UDP-N-acetylmuramoyl-L-alanyl-D-glutamate  (cytosol)
Subsystem: D-Glutamine and D-glutamate metabolism

1. L-Citrulline N5-carbamoyldihydrolase, EC 3.5.1.20
   CO2 + NH3 + Ornithine -> H2O + 2 H+ + Citrulline  (cytosol)
Subsystem: L-proline biosynthesis II (from arginine)

1. fatty-acid--CoA ligase (octadecenoate)
   PPi + AMP + Octadecenoyl-CoA -> ATP + CoA + octadecenoate  (cytosol)
Subsystem: Fatty acid activation

1. L-phenylalanine ammonia-lyase (trans-cinnamate-forming), EC 4.3.1.24, 4.3.1.25, 4.3.1.5
   NH3 + (E)-Cinnamate -> L-Phenylalanine  (cytosol)
2. rxn00970
   NADH + Acetate + 2 H+ + 4-Hydroxybenzoate -> 2 H2O + NAD + 4-Coumarate  (cytosol)
Subsystem: Phenylalanine metabolism

1. D-arabinose aldose-ketose-isomerase, EC 5.3.1.3
   D-Ribulose -> D-Arabinose  (cytosol)
Subsystem: D-arabinose degradation II

1. malolactic enzyme, EC 4.1.1.101
   CO2 + L-Lactate -> H+ + L-Malate  (cytosol)
Subsystem: L-malate degradation I

1. ATP diphosphohydrolase (phosphate-forming), EC 3.6.1.5
   2 Phosphate + 3 H+ + UMP -> 2 H2O + UTP  (cytosol)
Subsystem: UTP and CTP dephosphorylation II

1. Tag O reaction for initiation of teichoic acid
   Phosphate + 2 H+ + UMP + N-Acetyl-D-glucosamine -> 2 H2O + UDP-N-acetylglucosamine  (cytosol)
Subsystem: Cell wall biosynthesis

1. 3-Oxopropanoate:NAD+ oxidoreductase (decarboxylating, CoA-acetylating), EC 1.2.1.18, 1.2.1.27
   NADH + CO2 + Acetyl-CoA -> NAD + CoA + 3-Oxopropanoate  (cytosol)
2. L-Alanine:3-oxopropanoate aminotransferase, EC 2.6.1.18
   L-Alanine + 3-Oxopropanoate -> Pyruvate + beta-Alanine  (cytosol)
Subsystem: beta-Alanine metabolism

1. calcium transport in/out via proton antiporter, EC 2.A.19.-.-
   Ca2+ [extracellular space] + H+ [cytosol] -> Ca2+ [cytosol] + H+ [extracellular space]
Subsystem: Transport, extracellular

1. uricase, EC 1.7.3.3
   CO2 + H2O2 + H+ + Allantoin -> 2 H2O + O2 + Urate  (cytosol)
Subsystem: Nucleotides and nucleic acids

1. Formaldehyde:NAD+ oxidoreductase, EC 1.2.1.46
   NADH + Formate + 2 H+ -> H2O + NAD + Formaldehyde  (cytosol)
Subsystem: Chloroalkane and chloroalkene degradation

1. Anthranilate,NADPH:oxygen oxidoreductase (1,2-hydroxylating, deaminating, decarboxylating), EC 1.14.12.1
   NADP + CO2 + NH3 + Catechol -> NADPH + O2 + 3 H+ + Anthranilate  (cytosol)
Subsystem: Aminobenzoate degradation

1. pyridoxal oxidase
   2 H2O + 0.5 O2 + NH3 + Pyridoxal -> 2 H2O2 + PM  (cytosol)
Subsystem: Pyridoxine Metabolism

1. D-AlanineD-Alanine ligase (ADP-forming), EC 6.3.2.4
   ATP + 2 D-Alanine -> ADP + Phosphate + H+ + Ala-Ala  (cytosol)
Subsystem: D-Alanine metabolism

1. salicylate,NADPH:oxygen oxidoreductase (5-hydroxylating), EC 1.14.13.-
   H2O + NADP + Gentisate -> NADPH + O2 + H+ + SALC  (cytosol)
Subsystem: Naphthalene degradation

1. heptosyltransferase I (LPS core synthesis), EC 2.4.-.-
   3 H+ + kdo2-lipid a + ADP-L-glycero-D-manno-heptose -> ADP + heptosyl-kdo2-lipidA  (cytosol)
2. heptosyltransferase II (LPS core synthesis), EC 2.-.-.-
   ADP-L-glycero-D-manno-heptose + heptosyl-kdo2-lipidA -> ADP + heptosyl-heptosyl-kdo2-lipidA  (cytosol)
Subsystem: Lipid A-core biosynthesis (E. coli K-12)

1. (S)-3-methyl-2-oxopentanoate:NAD+ 2-oxidoreductase (CoA-methylbutanoylating), EC 1.2.1.-, 1.2.1.25
   NAD + CoA + 3MOP -> NADH + CO2 + 2-Methylbutyryl-CoA  (cytosol)
Subsystem: L-isoleucine degradation I

1. Fatty acid biosynthesis (n-C18:0)
   8 H2O + 16 NADP + 7 CO2 + 7 ACP + Octadecanoyl-ACP -> 16 NADPH + 15 H+ + Acetoacetyl-ACP + 7 Malonyl-acyl-carrierprotein-  (cytosol)
Subsystem: Fatty acid synthesis

1. GTP diphosphohydrolase
   2 Phosphate + 3 H+ + GMP -> 2 H2O + GTP  (cytosol)
Subsystem: Nucleotide Salvage Pathway

1. isochorismate pyruvate-lyase (salicylate-forming), EC 4.2.99.21
   Pyruvate + SALC -> Isochorismate  (cytosol)
Subsystem: Biosynthesis of siderophore group nonribosomal peptides

1. ketol-acid reductoisomerase (2-Acetolactate), EC 1.1.1.86
   NADPH + H+ + 2-Aceto-2-hydroxybutanoate -> NADP + 2,3-Dihydroxy-3-methylvalerate  (cytosol)
Subsystem: superpathway of branched chain amino acid biosynthesis

1. trans-hexaprenyltranstransferase, EC 2.5.1.-, 2.5.1.30
   Isopentenyldiphosphate + all-trans-Hexaprenyl diphosphate -> PPi + H+ + all-trans-Heptaprenyl diphosphate  (cytosol)
Subsystem: Teichoic acid biosynthesis

1. acyl-CoA dehydrogenase (isovaleryl-CoA), EC 1.3.99.10
   NADH + H+ + Dimethylacryloyl-CoA -> NAD + Isovaleryl-CoA  (cytosol)
2. 3-isopropylmalate dehydrogenase
   NAD + 2-Isopropylmalate -> NADH + CO2 + 4MOP  (cytosol)
Subsystem: Valine, leucine, and isoleucine metabolism

1. D-Amino acid dehydrogenase, EC 1.4.99.1
   NH3 + Pyruvate + FADH2 -> H2O + FAD + H+ + D-Alanine  (cytosol)
Subsystem: Alanine and Aspartate Metabolism